Autophagy - yeast in Saccharomyces cerevisiae S288C
Subsystem of yeast801 (daiki-ida/FastKnock), a genome-scale metabolic model of Saccharomyces cerevisiae S288C. It holds 33 reactions and 13 genes.

1. 4PP-IP5 pyrophosphorylation to 4,5-PP2-IP4, EC 2.7.4.21
   4-diphospho-1D-myo-inositol pentakisphosphate + ATP + 2 H+ => 4,5-bis(diphospho)-1D-myo-inositol tetrakisphosphate + ADP + H2O  (cytoplasm)
   Genes: KCS1
   Evidence: PMID 17412958

2. 5-diphosphoinositol-1,2,3,4,6-pentakisphosphate synthase, EC 2.7.4.21
   ATP + H+ + myo-inositol hexakisphosphate => 5-diphospho-1D-myo-inositol pentakisphosphate + ADP  (cytoplasm)
   Genes: KCS1
   Evidence: PMID 11956213

3. 6PP-IP5 pyrophosphorylation to 5,6-PP2-IP4, EC 2.7.4.21
   6-diphospho-1D-myo-inositol pentakisphosphate + ATP + 2 H+ => 5,6-bis(diphospho)-1D-myo-inositol tetrakisphosphate + ADP + H2O  (cytoplasm)
   Genes: KCS1
   Evidence: PMID 17412958

4. diphosphoinositol-1,3,4,6-tetrakisphosphate synthase, EC 2.7.4.21
   ATP + 5 H+ + myo-inositol 1,3,4,5,6-pentakisphosphate + 2 phosphate => 5,6-bis(diphospho)-1D-myo-inositol tetrakisphosphate + ADP + 2 H2O  (cytoplasm)
   Genes: KCS1
   Evidence: PMID 11956213

5. inositol-1,4,5-triphosphate 6-kinase, nucleus, EC 2.7.1.151
   1D-myo-inositol 1,4,5-trisphosphate + ATP + H+ => 1D-myo-inositol 1,4,5,6-tetrakisphosphate + ADP  (nucleus)
   Genes: ARG82
   Evidence: PMID 11956213

6. inositol-1,4,5,6- tetrakisphosphate 3-kinase, nucleus, EC 2.7.1.151
   1D-myo-inositol 1,4,5,6-tetrakisphosphate + ATP + H+ => ADP + myo-inositol 1,3,4,5,6-pentakisphosphate  (nucleus)
   Genes: ARG82
   Evidence: PMID 11956213

7. inositol-1,4,5-trisphosphate 3-kinase, nucleus, EC 2.7.1.151
   1D-myo-inositol 1,4,5-trisphosphate + ATP + H+ => 1D-myo-inositol 1,3,4,5-tetrakisphosphate + ADP  (nucleus)
   Genes: ARG82
   Evidence: PMID 11956213

8. inositol-1,3,4,5-triphosphate 6-kinase, nucleus, EC 2.7.1.151
   1D-myo-inositol 1,3,4,5-tetrakisphosphate + ATP + H+ => ADP + myo-inositol 1,3,4,5,6-pentakisphosphate  (nucleus)
   Genes: ARG82
   Evidence: PMID 11956213

9. serine palmitotransferase, EC 2.3.1.50
   L-serine + palmitoyl-CoA => 3-ketosphinganine + CO2 + CoA  (endoplasmic reticulum)
   Genes: (TSC3 and LCB2 and LCB1) or (LCB2 and LCB1)
   Evidence: PMID 10713067, 18296751, 2066332, 8058731

10. phosphatidylinositol 3-kinase (1-16:0, 2-16:1), vacuolar membrane, EC 2.7.1.137, 2.7.11.1
   1-phosphatidyl-1D-myo-inositol (1-16:0, 2-16:1) + ATP => H+ + ADP + 1-phosphatidyl-1D-myo-inositol 3-phosphate (1-16:0, 2-16:1)  (vacuolar membrane)
   Genes: VPS15 and VPS34
   Evidence: PMID 22345606

11. phosphatidylinositol 3-kinase (1-16:1, 2-16:1), vacuolar membrane, EC 2.7.1.137, 2.7.11.1
   ATP + 1-phosphatidyl-1D-myo-inositol (1-16:1, 2-16:1) => H+ + ADP + 1-phosphatidyl-1D-myo-inositol 3-phosphate (1-16:1, 2-16:1)  (vacuolar membrane)
   Genes: VPS15 and VPS34
   Evidence: PMID 22345606

12. phosphatidylinositol 3-kinase (1-18:0, 2-16:1), vacuolar membrane, EC 2.7.1.137, 2.7.11.1
   ATP + 1-phosphatidyl-1D-myo-inositol (1-18:0, 2-16:1) => H+ + ADP + 1-phosphatidyl-1D-myo-inositol 3-phosphate (1-18:0, 2-16:1)  (vacuolar membrane)
   Genes: VPS15 and VPS34
   Evidence: PMID 22345606

13. phosphatidylinositol 3-kinase (1-18:1, 2-16:1), vacuolar membrane, EC 2.7.1.137, 2.7.11.1
   ATP + 1-phosphatidyl-1D-myo-inositol (1-18:1, 2-16:1) => H+ + ADP + 1-phosphatidyl-1D-myo-inositol 3-phosphate (1-18:1, 2-16:1)  (vacuolar membrane)
   Genes: VPS15 and VPS34
   Evidence: PMID 22345606

14. phosphatidylinositol 3-kinase (1-16:0, 2-18:1), vacuolar membrane, EC 2.7.1.137, 2.7.11.1
   ATP + 1-phosphatidyl-1D-myo-inositol (1-16:0, 2-18:1) => H+ + ADP + 1-phosphatidyl-1D-myo-inositol 3-phosphate (1-16:0, 2-18:1)  (vacuolar membrane)
   Genes: VPS15 and VPS34
   Evidence: PMID 22345606

15. phosphatidylinositol 3-kinase (1-16:1, 2-18:1), vacuolar membrane, EC 2.7.1.137, 2.7.11.1
   ATP + 1-phosphatidyl-1D-myo-inositol (1-16:1, 2-18:1) => H+ + ADP + 1-phosphatidyl-1D-myo-inositol 3-phosphate (1-16:1, 2-18:1)  (vacuolar membrane)
   Genes: VPS15 and VPS34
   Evidence: PMID 22345606

16. phosphatidylinositol 3-kinase (1-18:0, 2-18:1), vacuolar membrane, EC 2.7.1.137, 2.7.11.1
   ATP + 1-phosphatidyl-1D-myo-inositol (1-18:0, 2-18:1) => H+ + ADP + 1-phosphatidyl-1D-myo-inositol 3-phosphate (1-18:0, 2-18:1)  (vacuolar membrane)
   Genes: VPS15 and VPS34
   Evidence: PMID 22345606

17. phosphatidylinositol 3-kinase (1-18:1, 2-18:1), vacuolar membrane, EC 2.7.1.137, 2.7.11.1
   ATP + 1-phosphatidyl-1D-myo-inositol (1-18:1, 2-18:1) => H+ + ADP + 1-phosphatidyl-1D-myo-inositol 3-phosphate (1-18:1, 2-18:1)  (vacuolar membrane)
   Genes: VPS15 and VPS34
   Evidence: PMID 22345606

18. PI 3-P phosphatase (1-16:0, 2-16:1), cytoplasm, EC 3.1.3.-, 3.1.3.36, 3.1.3.64
   H2O + 1-phosphatidyl-1D-myo-inositol 3-phosphate (1-16:0, 2-16:1) => phosphate + 1-phosphatidyl-1D-myo-inositol (1-16:0, 2-16:1)  (cytoplasm)
   Genes: YMR1 or INP52 or INP53
   Evidence: PMID 22345606

19. PI 3-P phosphatase (1-16:1, 2-16:1), cytoplasm, EC 3.1.3.-, 3.1.3.36, 3.1.3.64
   H2O + 1-phosphatidyl-1D-myo-inositol 3-phosphate (1-16:1, 2-16:1) => phosphate + 1-phosphatidyl-1D-myo-inositol (1-16:1, 2-16:1)  (cytoplasm)
   Genes: YMR1 or INP52 or INP53
   Evidence: PMID 22345606

20. PI 3-P phosphatase (1-18:0, 2-16:1), cytoplasm, EC 3.1.3.-, 3.1.3.36, 3.1.3.64
   H2O + 1-phosphatidyl-1D-myo-inositol 3-phosphate (1-18:0, 2-16:1) => phosphate + 1-phosphatidyl-1D-myo-inositol (1-18:0, 2-16:1)  (cytoplasm)
   Genes: YMR1 or INP52 or INP53
   Evidence: PMID 22345606

21. PI 3-P phosphatase (1-18:1, 2-16:1), cytoplasm, EC 3.1.3.-, 3.1.3.36, 3.1.3.64
   H2O + 1-phosphatidyl-1D-myo-inositol 3-phosphate (1-18:1, 2-16:1) => phosphate + 1-phosphatidyl-1D-myo-inositol (1-18:1, 2-16:1)  (cytoplasm)
   Genes: YMR1 or INP52 or INP53
   Evidence: PMID 22345606

22. PI 3-P phosphatase (1-16:0, 2-18:1), cytoplasm, EC 3.1.3.-, 3.1.3.36, 3.1.3.64
   H2O + 1-phosphatidyl-1D-myo-inositol 3-phosphate (1-16:0, 2-18:1) => phosphate + 1-phosphatidyl-1D-myo-inositol (1-16:0, 2-18:1)  (cytoplasm)
   Genes: YMR1 or INP52 or INP53
   Evidence: PMID 22345606

23. PI 3-P phosphatase (1-16:1, 2-18:1), cytoplasm, EC 3.1.3.-, 3.1.3.36, 3.1.3.64
   H2O + 1-phosphatidyl-1D-myo-inositol 3-phosphate (1-16:1, 2-18:1) => phosphate + 1-phosphatidyl-1D-myo-inositol (1-16:1, 2-18:1)  (cytoplasm)
   Genes: YMR1 or INP52 or INP53
   Evidence: PMID 22345606

24. PI 3-P phosphatase (1-18:0, 2-18:1), cytoplasm, EC 3.1.3.-, 3.1.3.36, 3.1.3.64
   H2O + 1-phosphatidyl-1D-myo-inositol 3-phosphate (1-18:0, 2-18:1) => phosphate + 1-phosphatidyl-1D-myo-inositol (1-18:0, 2-18:1)  (cytoplasm)
   Genes: YMR1 or INP52 or INP53
   Evidence: PMID 22345606

25. PI 3-P phosphatase (1-18:1, 2-18:1), cytoplasm, EC 3.1.3.-, 3.1.3.36, 3.1.3.64
   H2O + 1-phosphatidyl-1D-myo-inositol 3-phosphate (1-18:1, 2-18:1) => phosphate + 1-phosphatidyl-1D-myo-inositol (1-18:1, 2-18:1)  (cytoplasm)
   Genes: YMR1 or INP52 or INP53
   Evidence: PMID 22345606

26. L-aspartate transport
   H+ [vacuole] + L-asparagine [vacuole] => H+ [cytoplasm] + L-asparagine [cytoplasm]
   Genes: AVT3 or AVT4
   Evidence: PMID 11274162

27. L-glutamine transport
   H+ [vacuole] + L-glutamine [vacuole] => H+ [cytoplasm] + L-glutamine [cytoplasm]
   Genes: AVT3 or AVT4
   Evidence: PMID 11274162

28. L-isoleucine transport
   L-isoleucine [vacuole] <=> L-isoleucine [cytoplasm]
   Genes: ATG22
   Evidence: PMID 17021250

29. L-isoleucine transport
   H+ [vacuole] + L-isoleucine [vacuole] => H+ [cytoplasm] + L-isoleucine [cytoplasm]
   Genes: AVT3 or AVT4
   Evidence: PMID 11274162

30. L-leucine transport, vacuoluar
   L-leucine [vacuole] <=> L-leucine [cytoplasm]
   Genes: ATG22
   Evidence: PMID 17021250

31. L-leucine transport, vacuoluar
   H+ [vacuole] + L-leucine [vacuole] => H+ [cytoplasm] + L-leucine [cytoplasm]
   Genes: AVT3 or AVT4
   Evidence: PMID 11274162

32. L-tyrosine transport
   L-tyrosine [vacuole] <=> L-tyrosine [cytoplasm]
   Genes: ATG22
   Evidence: PMID 17021250

33. L-tyrosine transport
   H+ [vacuole] + L-tyrosine [vacuole] => H+ [cytoplasm] + L-tyrosine [cytoplasm]
   Genes: AVT3 or AVT4
   Evidence: PMID 11274162

Genes: KCS1, ARG82, TSC3, LCB2, LCB1, VPS15, VPS34, YMR1, INP52, INP53, AVT3, AVT4, ATG22